Pathway: Glycolysis / Gluconeogenesis - Campylobacter jejuni subsp. jejuni 00-2426
KEGG pathway cjej00010
Organism: Campylobacter jejuni subsp. jejuni 00-2426 (Prokaryotes > Bacteria > Campylobacterota > Campylobacter)
The steps and any description are KEGG's general ones. This genome's genes are matched to them by orthology.
Class: Metabolism > Carbohydrate metabolism

Glycolysis is the process of converting glucose into pyruvate and generating small amounts of ATP (energy) and NADH (reducing power). It is a central pathway that produces important precursor metabolites: six-carbon compounds of glucose-6P and fructose-6P and three-carbon compounds of glycerone-P, glyceraldehyde-3P, glycerate-3P, phosphoenolpyruvate, and pyruvate. Acetyl-CoA, another important precursor metabolite, is produced by oxidative decarboxylation of pyruvate. When the enzyme genes of this pathway are examined in completely sequenced genomes, the reaction steps of three-carbon compounds from glycerone-P to pyruvate form a conserved core module, which is found in almost all organisms and which sometimes contains operon structures in bacterial genomes. Gluconeogenesis is a synthesis pathway of glucose from noncarbohydrate precursors. It is essentially a reversal of glycolysis with minor variations of alternative paths.

Gluconeogenesis, oxaloacetate => fructose-6P (module M00003, complete in this genome)
1. Oxaloacetate => Phosphoenolpyruvate. ATP + Oxaloacetate <=> ADP + Phosphoenolpyruvate + CO2 (R00341, EC 4.1.1.49). Catalysed by phosphoenolpyruvate carboxykinase (ATP): N564_00899.
2. Phosphoenolpyruvate <=> 2-Phospho-D-glycerate. 2-Phospho-D-glycerate <=> Phosphoenolpyruvate + H2O (R00658, EC 4.2.1.11). Catalysed by enolase 1/2/3: eno (N564_01667).
3. 2-Phospho-D-glycerate <=> 3-Phospho-D-glycerate (R01518, EC 5.4.2.12). Catalysed by 2,3-bisphosphoglycerate-independent phosphoglycerate mutase: N564_00415.
4. 3-Phospho-D-glycerate <=> 3-Phospho-D-glyceroyl phosphate. ATP + 3-Phospho-D-glycerate <=> ADP + 3-Phospho-D-glyceroyl phosphate (R01512, EC 2.7.2.3). Catalysed by phosphoglycerate kinase: pgk (N564_01399).
5. 3-Phospho-D-glyceroyl phosphate <=> D-Glyceraldehyde 3-phosphate. D-Glyceraldehyde 3-phosphate + Orthophosphate + NAD+ <=> 3-Phospho-D-glyceroyl phosphate + NADH + H+ (R01061, EC 1.2.1.12). Catalysed by glyceraldehyde 3-phosphate dehydrogenase (phosphorylating): N564_01400.
6. D-Glyceraldehyde 3-phosphate <=> Glycerone phosphate (R01015, EC 5.3.1.1). Catalysed by triosephosphate isomerase (TIM): N564_01398.
7. Glycerone phosphate + D-Glyceraldehyde 3-phosphate <=> D-Fructose 1,6-bisphosphate. D-Fructose 1,6-bisphosphate <=> Glycerone phosphate + D-Glyceraldehyde 3-phosphate (R01068, EC 4.1.2.13). Catalysed by fructose-bisphosphate aldolase, class II: N564_00585.
8. D-Fructose 1,6-bisphosphate => D-Fructose 6-phosphate. D-Fructose 1,6-bisphosphate + H2O <=> D-Fructose 6-phosphate + Orthophosphate (R00762, EC 3.1.3.11). Catalysed by fructose-1,6-bisphosphatase I: N564_00816.

Glycolysis (Embden-Meyerhof pathway), glucose => pyruvate (module M00001, partly present)
1. alpha-D-Glucose => alpha-D-Glucose 6-phosphate. Reaction R01786 or R02189 or R09085. No gene is listed for this step.
2. alpha-D-Glucose 6-phosphate <=> D-Fructose 6-phosphate (R13199, EC 5.3.1.9). Catalysed by glucose-6-phosphate isomerase: N564_01526.
3. D-Fructose 6-phosphate => D-Fructose 1,6-bisphosphate. Reaction R00756 or R05805. No gene is listed for this step.
4. D-Fructose 1,6-bisphosphate <=> Glycerone phosphate + D-Glyceraldehyde 3-phosphate. Reaction R01068 (N564_00585), as in step 7 of module M00003.
5. Glycerone phosphate <=> D-Glyceraldehyde 3-phosphate. Reaction R01015 (N564_01398), as in step 6 of module M00003.
6. D-Glyceraldehyde 3-phosphate <=> 3-Phospho-D-glyceroyl phosphate. Reaction R01061 (N564_01400), as in step 5 of module M00003.
7. 3-Phospho-D-glyceroyl phosphate <=> 3-Phospho-D-glycerate. Reaction R01512 (pgk), as in step 4 of module M00003.
8. 3-Phospho-D-glycerate <=> 2-Phospho-D-glycerate. Reaction R01518 (N564_00415), as in step 3 of module M00003.
9. 2-Phospho-D-glycerate <=> Phosphoenolpyruvate. Reaction R00658 (eno), as in step 2 of module M00003.
10. Phosphoenolpyruvate => Pyruvate. ATP + Pyruvate <=> ADP + Phosphoenolpyruvate (R00200, EC 2.7.1.40). Catalysed by pyruvate kinase: N564_00375.

Further reactions
- Pyruvate <=> Acetyl-CoA. 2 Reduced ferredoxin + Acetyl-CoA + CO2 + 2 H+ <=> 2 Oxidized ferredoxin + Pyruvate + CoA (R01196, EC 1.2.7.1, 1.2.7.11). Catalysed by 2-oxoglutarate/2-oxoacid ferredoxin oxidoreductase subunit alpha: N564_00522; 2-oxoglutarate/2-oxoacid ferredoxin oxidoreductase subunit beta: N564_00523; pyruvate-ferredoxin/flavodoxin oxidoreductase: N564_01468.
- alpha-D-Glucose 6-phosphate <=> beta-D-Glucose 6-phosphate (R02739, EC 5.3.1.9). Catalysed by glucose-6-phosphate isomerase: N564_01526.
- alpha-D-Glucose 6-phosphate <=> beta-D-Fructose 6-phosphate (R02740, EC 5.3.1.9). Catalysed by glucose-6-phosphate isomerase: N564_01526.
- Acetate => Acetyl-CoA. ATP + Acetate + CoA <=> AMP + Diphosphate + Acetyl-CoA (R00235, EC 6.2.1.1). Catalysed by acetyl-CoA synthetase: N564_01528.
- (S)-Lactate <=> Pyruvate. (S)-Lactate + NAD+ <=> Pyruvate + NADH + H+ (R00703, EC 1.1.1.27). Catalysed by L-lactate dehydrogenase: N564_01129.
- Ethanol <=> Acetaldehyde. Ethanol + NADP+ <=> Acetaldehyde + NADPH + H+ (R00746, EC 1.1.1.2). Catalysed by alcohol dehydrogenase (NADP+): N564_01539.
- D-Glucose 1-phosphate <=> alpha-D-Glucose 6-phosphate (R00959, EC 5.4.2.2). Catalysed by phosphomannomutase / phosphoglucomutase: N564_01404.

Modules complete in this genome
- Glycolysis, core module involving three-carbon compounds (M00002)
- Gluconeogenesis, oxaloacetate => fructose-6P (M00003)
- Pyruvate oxidation, pyruvate => acetyl-CoA (M00307)
